One subsystem of EMBL GEMs Porphyromonas gingivalis ATCC 33277, a genome-scale metabolic model of Porphyromonas gingivalis ATCC 33277: 11 reactions and 10 genes.
The model file names no subsystems; reactions are grouped by the subsystem or pathway that their identifiers have in BiGG, VMH, KEGG or MetaCyc, so a group may be only a fragment of its pathway.

- D-Arabinose 5-phosphate + H2O + Phosphoenolpyruvate → 3-Deoxy-D-manno-octulosonate 8-phosphate + Phosphate in the cytosol. 3-deoxy -D-manno-octulosonic -acid 8-phosphate synthase (EC 2.5.1.55), encoded by kdsA [WP_012457460_1].
- H2O + 3-Deoxy-D-manno-octulosonate 8-phosphate → 3-Deoxy-D-manno-2-octulosonate + Phosphate in the cytosol. 3-deoxy-manno-octulosonate-8-phosphatase (EC 3.1.3.45), encoded by PGN_RS03325 [WP_012457706_1].
- CTP + 3-Deoxy-D-manno-2-octulosonate → CMP-3-deoxy-D-manno-octulosonate + Diphosphate in the cytosol. 3-deoxy-manno-octulosonate cytidylyltransferase (EC 2.7.7.38), encoded by kdsB [WP_012458505_1].
- CMP-3-deoxy-D-manno-octulosonate + 2,3,2'3'-Tetrakis(beta-hydroxymyristoyl)-D-glucosaminyl-1,6-beta-D-glucosamine 1,4'-bisphosphate → CMP + H+ + KDO-lipid IV(A) in the cytosol. 3-deoxy-D-manno-octulosonic acid transferase (EC 2.4.99.12), encoded by PGN_RS02590 [WP_012457589_1].
- CMP-3-deoxy-D-manno-octulosonate + KDO-lipid IV(A) → CMP + H+ + KDO(2)-lipid IV(A) in the cytosol. 3-deoxy-D-manno-octulosonic acid transferase (EC 2.4.99.13), encoded by PGN_RS02590 [WP_012457589_1].
- (R)-3-Hydroxytetradecanoyl-[acyl-carrier protein] + UDP-N-acetyl-D-glucosamine ⇌ Acyl carrier protein + UDP-3-O-(3-hydroxytetradecanoyl)-N-acetylglucosamine in the cytosol. UDP-N-acetylglucosamine acyltransferase (EC 2.3.1.129), encoded by WP_012458690.1 or (PGN_RS08110 [WP_004584733_1] and WP_012458690.1).
- H2O + UDP-3-O-(3-hydroxytetradecanoyl)-N-acetylglucosamine → Acetate + UDP-3-O-(3-hydroxytetradecanoyl)-D-glucosamine in the cytosol. UDP-3-O-acetylglucosamine deacetylase (EC 3.5.1.108), encoded by PGN_RS09555 [WP_005873963_1].
- (R)-3-Hydroxytetradecanoyl-[acyl-carrier protein] + UDP-3-O-(3-hydroxytetradecanoyl)-D-glucosamine → Acyl carrier protein + H+ + UDP-2,3-bis(3-hydroxytetradecanoyl)glucosamine in the cytosol. UDP-3-O-(3-hydroxymyristoyl)glucosamine acyltransferase (EC 2.3.1.191), encoded by lpxD [WP_004583732_1].
- 2,3-Bis(3-hydroxytetradecanoyl)-beta-D-glucosaminyl 1-phosphate + UDP-2,3-bis(3-hydroxytetradecanoyl)glucosamine → H+ + Lipid A Disaccharide + UDP in the cytosol. Lipid A disaccaride synthase (EC 2.4.1.182), encoded by lpxB [WP_012457327_1].
- ATP + Lipid A Disaccharide → ADP + H+ + 2,3,2'3'-Tetrakis(beta-hydroxymyristoyl)-D-glucosaminyl-1,6-beta-D-glucosamine 1,4'-bisphosphate in the cytosol. Tetraacyldisaccharide 4'kinase (EC 2.7.1.130), encoded by lpxK [WP_012457693_1].
- H2O + UDP-2,3-bis(3-hydroxytetradecanoyl)glucosamine → 2 H+ + 2,3-Bis(3-hydroxytetradecanoyl)-beta-D-glucosaminyl 1-phosphate + UMP in the cytosol. UDP-sugar hydrolase (EC 3.6.1.54), no gene assigned.

Subsystem: Lipopolysaccharide Biosynthesis / Recycling